# beta-Lactam resistance - Streptococcus pneumoniae INV104 (serotype 1)
KEGG pathway sni01501
Organism: Streptococcus pneumoniae INV104 (serotype 1) (Prokaryotes > Bacteria > Bacilli > Streptococcus)
The steps and any description are KEGG's general ones. This genome's genes are matched to them by orthology.
Class: Human Diseases > Drug resistance: antimicrobial

Interactions and regulation (reference wiring, genes placed by orthology)
Key: -> activation, -| inhibition, => induced expression, =| repressed expression, --- binding, -+- dissociation, ..> indirect effect, -/- lost interaction, ... state change.
INV104_00100 [ampC] -| beta-Lactam antibiotics
beta-Lactam antibiotics -| pbp1A; pbp1B; pbp2A; penA; pbp2x
beta-Lactam antibiotics -> aliA group (aliA, INV104_13000 [oppA], INV104_16310 [oppA], INV104_16300 [oppB], INV104_16290 [oppC], INV104_16280 [oppD], INV104_16270 [oppF]) (indirect effect)

Genes
INV104_00100: putative exported protein [K01467; EC 3.5.2.6]
aliA (INV104_03150): putative extracellular oligopeptide-binding protein [K15580]
INV104_13000: putative extracellular oligopeptide-binding protein [K15580]
INV104_16310: putative extracellular oligopeptide-binding protein [K15580]
INV104_16300: putative oligopeptide transporter permease protein [K15581]
INV104_16290: putative oligopeptide transporter permease protein [K15582]
INV104_16280: putative oligopeptide transporter ATP-binding protein [K15583]
INV104_16270: putative oligopeptide transporter ATP-binding protein [K10823]
pbp1A (INV104_03170): putative penicillin-binding protein 1A [K05366; EC 2.4.99.28, 3.4.16.4]
pbp1B (INV104_18100): penicillin-binding protein 1B [K03693]
pbp2A (INV104_17300): penicillin-binding protein 2a [K12555; EC 2.4.99.28, 3.4.16.4]
penA (INV104_14240): penicillin-binding protein 2b [K00687]
pbp2x (INV104_02810): Penicillin binding protein 2x [K12556]
